A KEGG organism pathway
Organism: Hyphomicrobium denitrificans 1NES1 (Prokaryotes > Bacteria > Alphaproteobacteria > Hyphomicrobium)
Derived from the reference map by orthology, which does not show that the pathway is active here.
Only part of this genome's gene assignments is listed here.

Reaction sequence 1
Step 1: Acetyl-CoA <=> Acetyl phosphate. Acetyl-CoA + Orthophosphate <=> CoA + Acetyl phosphate (R00230, EC 2.3.1.8). Catalysed by phosphate acetyltransferase: HYPDE_39328.
Step 2: Acetyl phosphate <=> Acetate. ATP + Acetate <=> ADP + Acetyl phosphate (R00315, EC 2.7.2.1). Catalysed by acetate kinase: HYPDE_39333.

Further reactions
  Taurine => 5-L-Glutamyl-taurine. (5-L-Glutamyl)-peptide + Taurine <=> Peptide + 5-L-Glutamyl-taurine (R01687, EC 2.3.2.2). Catalysed by gamma-glutamyltranspeptidase / glutathione hydrolase: HYPDE_36953.
  L-Alanine <=> Pyruvate. L-Alanine + NAD+ + H2O <=> Pyruvate + Ammonia + NADH + H+ (R00396, EC 1.4.1.1). Catalysed by alanine dehydrogenase: HYPDE_32958.

Name of this pathway: Taurine and hypotaurine metabolism - Hyphomicrobium denitrificans 1NES1
KEGG pathway hdt00430
Class: Metabolism > Metabolism of other amino acids

Modules complete in this genome
  Phosphate acetyltransferase-acetate kinase pathway, acetyl-CoA => acetate (M00579)
